Fatty acid oxidation in Escherichia coli KTE190
Subsystem of AGORA2 Escherichia coli KTE190, a genome-scale metabolic model of Escherichia coli KTE190, version 2.01. It holds 20 reactions and 23 genes.

1. acetyl-CoA C-acyltransferase (butanoyl-CoA) (r) (ACACT2r), EC 2.3.1.16
   Acetyl-CoA + Butanoyl-CoA <-> 3-Oxohexanoyl-CoA + CoA  (cytosol)
   Genes: (A13Q_RS09405 or WP_000438702.1 or A13Q_RS09980 or A13Q_RS01700 or WP_000531919.1) or (A13Q_RS01700 or WP_000656042.1 or WP_000786526.1 or A13Q_RS07085 or A13Q_RS09405 or A13Q_RS09980)
   MetaNetX MNXR343

2. acetyl-CoA C-acyltransferase (hexanoyl-CoA) (r) (ACACT3r), EC 2.3.1.16
   Acetyl-CoA + Hexanoyl-CoA (n-C6:0CoA) <-> 3-Oxooctanoyl-CoA + CoA  (cytosol)
   Genes: A13Q_RS09980 or WP_000438702.1 or A13Q_RS09405 or WP_000531919.1 or A13Q_RS01700
   MetaNetX MNXR344

3. acetyl-CoA C-acyltransferase (octanoyl-CoA) (r) (ACACT4r), EC 2.3.1.16
   Acetyl-CoA + Octanoyl-CoA (n-C8:0CoA) <-> 3-Oxodecanoyl-CoA + CoA  (cytosol)
   Genes: WP_000438702.1 or A13Q_RS09980 or A13Q_RS09405 or WP_000531919.1 or A13Q_RS01700
   MetaNetX MNXR345

4. acetyl-CoA C-acyltransferase (decanoyl-CoA) (r) (ACACT5r), EC 2.3.1.16
   Acetyl-CoA + Decanoyl-CoA (n-C10:0CoA) <-> 3-Oxododecanoyl-CoA + CoA  (cytosol)
   Genes: WP_000531919.1 or A13Q_RS01700 or WP_000438702.1 or A13Q_RS09980 or A13Q_RS09405
   MetaNetX MNXR346

5. acetyl-CoA C-acyltransferase (dodecanoyl-CoA) (r) (ACACT6r), EC 2.3.1.16
   Acetyl-CoA + Dodecanoyl-CoA (n-C12:0CoA) <-> 3-Oxotetradecanoyl-CoA + CoA  (cytosol)
   Genes: A13Q_RS09405 or A13Q_RS09980 or WP_000438702.1 or A13Q_RS01700 or WP_000531919.1
   MetaNetX MNXR347

6. acetyl-CoA C-acyltransferase (tetradecanoyl-CoA) (r) (ACACT7r), EC 2.3.1.16
   Acetyl-CoA + Tetradecanoyl-CoA (n-C14:0CoA) <-> 3-oxopalmitoyl-CoA(4-) + CoA  (cytosol)
   Genes: A13Q_RS01700 or WP_000531919.1 or A13Q_RS09405 or WP_000438702.1 or A13Q_RS09980
   MetaNetX MNXR348

7. O-Acylcarnitine acylhydrolase (ACAH)
   H2O + O-Acylcarnitine <-> R total + L-Carnitine + H+  (cytosol)
   Genes: WP_000815435.1 or A13Q_RS17405

8. crotonobetainyl-CoA: carnitine CoA transferase (CRNCBCT), EC 2.8.3.21
   L-Carnitine + crotonobetainyl-CoA <-> L-Carnitinyl-CoA + crotonobetaine  (cytosol)
   Genes: A13Q_RS21060
   MetaNetX MNXR94174

9. Butyrobetainyl-CoA conversion to crotonobetainyl-CoA (BBTCOAOX)
   gamma-butyrobetainyl-CoA + NAD+ <-> crotonobetainyl-CoA + H+ + NADH  (cytosol)

10. Acylcoa Hydrolase, Cis, Cis-11, 14-Eicosadienoyl Coenzyme A (CE4843HYDc)
   cis,cis-11,14-eicosadienoyl-CoA + H2O -> CoA + Cis,Cis-11,14-Eicosadienoic Acid + H+  (cytosol)
   Genes: WP_000425460.1 or A13Q_RS10330 or WP_000419039.1 or A13Q_RS19550

11. (13Z,16Z)-Docosadi-13,16-enoyl-CoA hydrolase (DCOAH)
   (13Z,16Z)-Docosadi-13,16-enoyl-CoA + H2O <-> CoA + 13,16-Docosadienoic acid + 2 H+  (cytosol)
   Genes: A13Q_RS19550 or WP_000425460.1 or A13Q_RS10330 or WP_000419039.1

12. fatty-acyl-ACP hydrolase (FA80ACPHi), EC 3.1.2.21
   H2O + Octanoyl-ACP (n-C8:0ACP) -> acyl carrier protein + H+ + octanoate (n-C8:0)  (cytosol)
   Genes: A13Q_RS19550 or WP_000419039.1 or A13Q_RS10330 or WP_000425460.1
   MetaNetX MNXR82687

13. Acetyl Coenzyme A Acp Transacylase (ACOATA), EC 2.3.1.38
   acyl carrier protein + Acetyl-CoA <-> Acetyl-ACP + CoA  (cytosol)
   Genes: A13Q_RS15865 and A13Q_RS15845
   MetaNetX MNXR35617

14. fatty-acyl-ACP hydrolase (FAACPH)
   Decanoyl-ACP (n-C10:0ACP) + H2O <-> acyl carrier protein + caprate + H+  (cytosol)
   Genes: A13Q_RS19550 or WP_000425460.1 or A13Q_RS10330 or WP_000419039.1

15. Malonyl Coenzyme A-Acp Transacylase (MCOATA), EC 2.3.1.85
   acyl carrier protein + Malonyl-CoA <-> CoA + Malonyl-[acyl-carrier protein]  (cytosol)
   Genes: A13Q_RS15860
   MetaNetX MNXR35619

16. (3S)-3-Hydroxyacyl-CoA:NAD+ oxidoreductase (HACLCOAOR)
   (S)-3-Hydroxyacyl-CoA + NAD+ <-> 3-Oxoacyl-CoA + H+ + NADH  (cytosol)
   Genes: A13Q_RS09410 or A13Q_RS01695

17. Palmitoyl Coenzyme A Hydrolase (HMR_0366), EC 3.1.2.2
   clupanodonyl CoA + H2O -> clupanodonic acid + CoA + H+  (cytosol)
   Genes: WP_000425460.1 or A13Q_RS10330 or WP_000419039.1 or A13Q_RS19550

18. Palmitoyl Coenzyme A Hydrolase (HMR_0382), EC 3.1.2.2
   11Z,14Z,17Z-Eicosatrienoyl Coenzyme A + H2O -> 11,14,17-Eicosatrienoic acid + CoA + H+  (cytosol)
   Genes: A13Q_RS19550 or WP_000419039.1 or A13Q_RS10330 or WP_000425460.1

19. Palmitoyl Coenzyme A Hydrolase (HMR_0414), EC 3.1.2.2
   adrenyl coenzyme A + H2O -> adrenic acid + CoA + H+  (cytosol)
   Genes: A13Q_RS10330 or WP_000425460.1 or WP_000419039.1 or A13Q_RS19550

20. Palmitoyl-CoA:retinol O-acyltransferase (PCOAAT)
   O2 + Palmitoyl-CoA (n-C16:0CoA) + All-trans-Retinol -> Retinyl Palmitate + CoA + H2O  (cytosol)
   Genes: A13Q_RS09625 or WP_000086716.1 or WP_000582992.1